C3M06 (sirno/niche_expansion_data): Lipopolysaccharide Biosynthesis / Recycling
Organism: an organism or community that the file does not name
54 reactions and 21 genes.
The model file names no subsystems; reactions are grouped by the subsystem or pathway that their identifiers have in BiGG, VMH, KEGG or MetaCyc, so a group may be only a fragment of its pathway.

- ATP [cytosol] + H2O [cytosol] + KDO(2)-lipid IV(A) [periplasm] → ADP [cytosol] + H+ [cytosol] + Phosphate [cytosol] + KDO(2)-lipid IV(A) [extracellular space]. KDO(2)-lipid IV A transport via ABC system (periplasm to extracellular), encoded by SEED_fig_6666666_289278_peg_4603 or (SEED_fig_6666666_289278_peg_3450 and SEED_fig_6666666_289278_peg_4603) or (SEED_fig_6666666_289278_peg_3449 and SEED_fig_6666666_289278_peg_4602 and SEED_fig_6666666_289278_peg_4603).
- D-Arabinose 5-phosphate + H2O + Phosphoenolpyruvate → 3-Deoxy-D-manno-octulosonate 8-phosphate + Phosphate in the cytosol. 3-deoxy -D-manno-octulosonic -acid 8-phosphate synthase (EC 2.5.1.55), encoded by SEED_fig_6666666_289278_peg_350.
- H2O + 3-Deoxy-D-manno-octulosonate 8-phosphate → 3-Deoxy-D-manno-2-octulosonate + Phosphate in the cytosol. 3-deoxy-manno-octulosonate-8-phosphatase (EC 3.1.3.45), no gene assigned.
- CTP + 3-Deoxy-D-manno-2-octulosonate → CMP-3-deoxy-D-manno-octulosonate + Diphosphate in the cytosol. 3-deoxy-manno-octulosonate cytidylyltransferase (EC 2.7.7.38), encoded by SEED_fig_6666666_289278_peg_349.
- CMP-3-deoxy-D-manno-octulosonate + 2,3,2'3'-Tetrakis(beta-hydroxymyristoyl)-D-glucosaminyl-1,6-beta-D-glucosamine 1,4'-bisphosphate → CMP + H+ + KDO-lipid IV(A) in the cytosol. 3-deoxy-D-manno-octulosonic acid transferase (EC 2.4.99.12), encoded by SEED_fig_6666666_289278_peg_423.
- CMP-3-deoxy-D-manno-octulosonate + KDO-lipid IV(A) → CMP + H+ + KDO(2)-lipid IV(A) in the cytosol. 3-deoxy-D-manno-octulosonic acid transferase (EC 2.4.99.13), encoded by SEED_fig_6666666_289278_peg_423.
- Dodecanoyl-ACP (n-C12:0ACP) + KDO(2)-lipid IV(A) → Acyl carrier protein + KDO(2)-lipid IV(A) with laurate in the cytosol. Endotoxin Synthesis (lauroyl transferase) (EC 2.3.1.241), encoded by SEED_fig_6666666_289278_peg_372.
- (R)-3-Hydroxytetradecanoyl-[acyl-carrier protein] + UDP-N-acetyl-D-glucosamine ⇌ Acyl carrier protein + UDP-3-O-(3-hydroxytetradecanoyl)-N-acetylglucosamine in the cytosol. UDP-N-acetylglucosamine acyltransferase (EC 2.3.1.129), encoded by SEED_fig_6666666_289278_peg_1815 or SEED_fig_6666666_289278_peg_3322.
- (R)-3-Hydroxytetradecanoyl-[acyl-carrier protein] + UDP-2-N-acetylglucose-2,3-diamine ⇌ Acyl carrier protein + H+ + UDP-3-N-(3-hydroxytetradecanoyl)-2-N-acetylglucosediamine in the cytosol. UDP-2-N-acetylglucose-2,3-diamine acyltransferase, encoded by SEED_fig_6666666_289278_peg_1815.
- H2O + UDP-3-N-(3-hydroxytetradecanoyl)-2-N-acetylglucosediamine → Acetate + UDP-3-N-(3-hydroxytetradecanoyl)-glucose-2,3-diamine in the cytosol. UDP-3-N-2-N-acetylglucosediamine deacetylase, no gene assigned.
- (R)-3-Hydroxytetradecanoyl-[acyl-carrier protein] + UDP-3-N-(3-hydroxytetradecanoyl)-glucose-2,3-diamine → Acyl carrier protein + H+ + UDP-2,3-bis(3-hydroxytetradecanoyl)glucosediamine in the cytosol. UDP-3-N-(3-hydroxymyristoyl)glucosediamine 2-N-acyltransferase, no gene assigned.
- 2,3-Bis(3-hydroxytetradecanoyl)-beta-D-glucosediamine 1-phosphate + UDP-2,3-bis(3-hydroxytetradecanoyl)glucosediamine → H+ + UDP + Lipid A Disaccharide (glucosediaminyl) in the cytosol. Lipid A disaccaride synthase (glucosediaminyl), encoded by SEED_fig_6666666_289278_peg_1817.
- ATP + Lipid A Disaccharide (glucosediaminyl) → ADP + H+ + 2,3,2'3'-Tetrakis(beta-hydroxymyristoyl)-D-glucosaminyl-1,6-beta-D-glucosediaminyl 1,4'-bisphosphate in the cytosol. Tetraacyldisaccharide 4'kinase (glucosediaminyl), encoded by SEED_fig_6666666_289278_peg_2733.
- CMP-3-deoxy-D-manno-octulosonate + 2,3,2'3'-Tetrakis(beta-hydroxymyristoyl)-D-glucosaminyl-1,6-beta-D-glucosediaminyl 1,4'-bisphosphate → CMP + H+ + KDO-lipid IV(A) (glucosediaminyl) in the cytosol. 3-deoxy-D-manno-octulosonic acid transferase (glucosediaminyl), no gene assigned.
- CMP-3-deoxy-D-manno-octulosonate + KDO-lipid IV(A) (glucosediaminyl) → CMP + H+ + KDO(2)-lipid IV(A) (glucosediaminyl) in the cytosol. 3-deoxy-D-manno-octulosonic acid transferase (glucosediaminyl), no gene assigned.
- Dodecanoyl-ACP (n-C12:0ACP) + KDO(2)-lipid IV(A) (glucosediaminyl) → Acyl carrier protein + KDO(2)-lipid IV(A) with laurate (glucosediaminyl) in the cytosol. Endotoxin Synthesis (lauroyl transferase) (glucosediaminyl), encoded by SEED_fig_6666666_289278_peg_372.
- Myristoyl-ACP (n-C14:0ACP) + KDO(2)-lipid IV(A) with laurate (glucosediaminyl) → Acyl carrier protein + KDO(2)-lipid (A) (glucosediaminyl) in the cytosol. Endotoxin Synthesis (myristoyl transferase) (glucosediaminyl), no gene assigned.
- ADP-L-glycero-D-manno-heptose + KDO(2)-lipid (A) (glucosediaminyl) → ADP + H+ + Heptosyl-kdo2-lipidA (glucosediaminyl) in the cytosol. Heptosyltransferase I (LPS core synthesis) (glucosediaminyl), no gene assigned.
- ADP-L-glycero-D-manno-heptose + Heptosyl-kdo2-lipidA (glucosediaminyl) → ADP + H+ + Heptosyl-heptosyl-kdo2-lipidA (glucosediaminyl) in the cytosol. Heptosyltransferase II (LPS core synthesis) (glucosediaminyl), no gene assigned.
- UDPglucose + Heptosyl-heptosyl-kdo2-lipidA (glucosediaminyl) → H+ + UDP + Glucosyl-heptosyl-heptosyl-kdo2-lipidA (glucosediamine) in the cytosol. Glucosyltransferase (LPS core synthesis) (glucosediamine) (glucosyl-(1->4Hep1)-heptosyl-(1->3)-heptosyl-(1->5)-kdo2-lipidA), no gene assigned.
- ADP-L-glycero-D-manno-heptose + Glucosyl-heptosyl-heptosyl-kdo2-lipidA (glucosediamine) → ADP + H+ + Heptosyl-glucosyl-heptosyl-heptosyl-kdo2-lipidA (glucosediamine) in the cytosol. Heptosyltransferase (LPS core synthesis) (glucosediamine) (heptosyl-(1->3Hep2)-glucosyl-(1->4Hep1)-heptosyl-(1->3)-heptosyl-(1->5)-kdo2-lipidA), no gene assigned.
- ATP [cytosol] + H2O [cytosol] + Heptosyl-glucosyl-heptosyl-heptosyl-kdo2-lipidA (glucosediamine) [cytosol] → ADP [cytosol] + H+ [cytosol] + Phosphate [cytosol] + Heptosyl-glucosyl-heptosyl-heptosyl-kdo2-lipidA (glucosediamine) [periplasm]. Geobacter metallireucens modelified lipid A transport via ABC system (periplasm), encoded by SEED_fig_6666666_289278_peg_1144.
- Undecaprenyl phosphate-4-amino-4-deoxy-L-arabinose + Heptosyl-glucosyl-heptosyl-heptosyl-kdo2-lipidA (glucosediamine) → Undecaprenyl phosphate + 4-Amino-4-deoxy-L-arabinose modified core oligosaccharide lipid A (G. metallireducens, variant 2) in the periplasm. 4-amino-4-deoxy-L-arabinotransferase (LPS lipid A modification, periplasmic face of membrane)), no gene assigned.
- ATP [cytosol] + H2O [cytosol] + 4-Amino-4-deoxy-L-arabinose modified core oligosaccharide lipid A (G. metallireducens, variant 2) [periplasm] → ADP [cytosol] + H+ [cytosol] + Phosphate [cytosol] + 4-Amino-4-deoxy-L-arabinose modified core oligosaccharide lipid A (G. metallireducens, variant 2) [extracellular space]. G. metallireducens core lipid A transport via ABC system (periplasm to extracellular), encoded by SEED_fig_6666666_289278_peg_3449 and SEED_fig_6666666_289278_peg_4602 and SEED_fig_6666666_289278_peg_4603.
- Undecaprenyl phosphate [periplasm] → Undecaprenyl phosphate [cytosol]. Undecaprenyl phosphate transport (cytoplasm to periplasm), no gene assigned.
- Undecaprenyl phosphate + UDPgalactose → UMP + Undecaprenyl-diphosphate-galactose in the cytosol. Galactosyltransferase LPS O antigen biosynthesis, no gene assigned.
- DTDP-L-rhamnose + Undecaprenyl-diphosphate-galactose → DTDP + H+ + Undecaprenyl-diphosphate-galactose-rhamnose in the cytosol. Rhamnosyl transferase LPS O antigen biosynthesis, no gene assigned.
- GDP-D-mannose + Undecaprenyl-diphosphate-galactose-rhamnose → GDP + H+ + Undecaprenyl-diphosphate-galactose-rhamnose-mannose in the cytosol. Mannosyl transferase LPS O antigen biosynthesis, no gene assigned.
- Undecaprenyl-diphosphate-galactose-rhamnose-mannose + CDP-abequose → CDP + H+ + Undecaprenyl diphosphate galactose-rhamnose-mannose-abequose in the cytosol. Abequosyl transferase LPS O antigen biosynthesis, no gene assigned.
- H2O + UDP-2,3-bis(3-hydroxytetradecanoyl)glucosediamine → 2 H+ + UMP + 2,3-Bis(3-hydroxytetradecanoyl)-beta-D-glucosediamine 1-phosphate in the cytosol. UDP-N-2,N-3-di-(3-hydroxyacyl)glucosediamine pyrophosphatase, encoded by SEED_fig_6666666_289278_peg_2348.
- H2O + UDP-3-O-(3-hydroxytetradecanoyl)-N-acetylglucosamine → Acetate + UDP-3-O-(3-hydroxytetradecanoyl)-D-glucosamine in the cytosol. UDP-3-O-acetylglucosamine deacetylase (EC 3.5.1.108), encoded by SEED_fig_6666666_289278_peg_4338.
- (R)-3-Hydroxytetradecanoyl-[acyl-carrier protein] + UDP-3-O-(3-hydroxytetradecanoyl)-D-glucosamine → Acyl carrier protein + H+ + UDP-2,3-bis(3-hydroxytetradecanoyl)glucosamine in the cytosol. UDP-3-O-(3-hydroxymyristoyl)glucosamine acyltransferase (EC 2.3.1.191), encoded by SEED_fig_6666666_289278_peg_1565.
- 2,3-Bis(3-hydroxytetradecanoyl)-beta-D-glucosaminyl 1-phosphate + UDP-2,3-bis(3-hydroxytetradecanoyl)glucosamine → H+ + Lipid A Disaccharide + UDP in the cytosol. Lipid A disaccaride synthase (EC 2.4.1.182), encoded by SEED_fig_6666666_289278_peg_1817.
- ATP + Lipid A Disaccharide → ADP + H+ + 2,3,2'3'-Tetrakis(beta-hydroxymyristoyl)-D-glucosaminyl-1,6-beta-D-glucosamine 1,4'-bisphosphate in the cytosol. Tetraacyldisaccharide 4'kinase (EC 2.7.1.130), encoded by SEED_fig_6666666_289278_peg_2733.
- H2O + UDP-2,3-bis(3-hydroxytetradecanoyl)glucosamine → 2 H+ + 2,3-Bis(3-hydroxytetradecanoyl)-beta-D-glucosaminyl 1-phosphate + UMP in the cytosol. UDP-sugar hydrolase (EC 3.6.1.54), encoded by SEED_fig_6666666_289278_peg_2348.
- KDO(2)-lipid IV(A) with laurate + Myristoyl-ACP (n-C14:0ACP) → Acyl carrier protein + KDO(2)-lipid (A) in the cytosol. Endotoxin Synthesis (myristoyl transferase) (EC 2.3.1.243), no gene assigned.
- ATP [cytosol] + H2O [cytosol] + KDO(2)-lipid (A) [cytosol] → ADP [cytosol] + H+ [cytosol] + Phosphate [cytosol] + KDO(2)-lipid (A) [periplasm]. Lipid A transport via ABC system (periplasm), encoded by SEED_fig_6666666_289278_peg_1144 or SEED_fig_6666666_289278_peg_2753 or SEED_fig_6666666_289278_peg_520.
- ATP [cytosol] + H2O [cytosol] + KDO(2)-lipid (A) [periplasm] → ADP [cytosol] + H+ [cytosol] + Phosphate [cytosol] + KDO(2)-lipid (A) [extracellular space]. Lipid A transport via ABC system (periplasm to extracellular), encoded by SEED_fig_6666666_289278_peg_4603 or (SEED_fig_6666666_289278_peg_3450 and SEED_fig_6666666_289278_peg_4603) or (SEED_fig_6666666_289278_peg_3449 and SEED_fig_6666666_289278_peg_4602 and SEED_fig_6666666_289278_peg_4603).
- KDO(2)-lipid (A) + Phosphatidylethanolamine (dioctadec-11-enoyl, n-C18:1) → 1,2-Diacyl-sn-glycerol (dioctadec-11-enoyl, n-C18:1) + Phosphoethanolamine KDO(2)-lipid (A) in the periplasm. Phosphoethanolamine transferase (c-C16:1), no gene assigned.
- ATP [cytosol] + H2O [cytosol] + Phosphoethanolamine KDO(2)-lipid (A) [periplasm] → ADP [cytosol] + H+ [cytosol] + Phosphate [cytosol] + Phosphoethanolamine KDO(2)-lipid (A) [extracellular space]. Phosphoethanolamine lipid A transport via ABC system (periplasm to extracellular), encoded by SEED_fig_6666666_289278_peg_4603 or (SEED_fig_6666666_289278_peg_3450 and SEED_fig_6666666_289278_peg_4603).
- Cis-hexadec-9-enoyl-[acyl-carrier protein] (n-C16:1) + KDO(2)-lipid IV(A) → Acyl carrier protein + KDO(2)-lipid IV(A) with palmitoleoyl in the cytosol. Endotoxin Synthesis (palmitoleoyl ACP), no gene assigned.
- KDO(2)-lipid IV(A) with palmitoleoyl + Myristoyl-ACP (n-C14:0ACP) → Acyl carrier protein + Cold adapted KDO(2)-lipid (A) in the cytosol. Endotoxin Synthesis (myristoyl transferase), no gene assigned.
- ATP [cytosol] + H2O [cytosol] + Cold adapted KDO(2)-lipid (A) [cytosol] → ADP [cytosol] + H+ [cytosol] + Phosphate [cytosol] + Cold adapted KDO(2)-lipid (A) [periplasm]. Lipid (cold) A transport via ABC system (periplasm), encoded by SEED_fig_6666666_289278_peg_2753 or SEED_fig_6666666_289278_peg_520.
- ATP [cytosol] + H2O [cytosol] + Cold adapted KDO(2)-lipid (A) [periplasm] → ADP [cytosol] + H+ [cytosol] + Phosphate [cytosol] + Cold adapted KDO(2)-lipid (A) [extracellular space]. Cold lipid A transport via ABC system (periplasm to extracellular), encoded by SEED_fig_6666666_289278_peg_4603 or (SEED_fig_6666666_289278_peg_3450 and SEED_fig_6666666_289278_peg_4603).
- Sedoheptulose 7-phosphate → D-Glycero-D-manno-heptose 7-phosphate in the cytosol. Sedoheptulose 7-phosphate isomerase (EC 5.3.1.28), no gene assigned.
- ATP + D-Glycero-D-manno-heptose 7-phosphate → ADP + D-Glycero-D-manno-heptose 1,7-bisphosphate + H+ in the cytosol. D-glycero-D-manno-heptose 7-phosphate kinase, encoded by SEED_fig_6666666_289278_peg_1830.
- D-Glycero-D-manno-heptose 1,7-bisphosphate + H2O → D-Glycero-D-manno-heptose 1-phosphate + Phosphate in the cytosol. D-glycero-D-manno-heptose 1,7-bisphosphate phosphatase, no gene assigned.
- ATP + D-Glycero-D-manno-heptose 1-phosphate + H+ → ADP-D-glycero-D-manno-heptose + Diphosphate in the cytosol. D-glycero-D-manno-hepose 1-phosphate adenyltransferase (EC 2.7.7.70), encoded by SEED_fig_6666666_289278_peg_1830.
- ADP-D-glycero-D-manno-heptose → ADP-L-glycero-D-manno-heptose in the cytosol. ADP-D-glycero-D-manno-heptose epimerase (EC 5.1.3.20), no gene assigned.
- NAD+ + UDP-N-acetyl-D-glucosamine ⇌ H+ + NADH + UDP-2-acetamido-2-deoxy-alpha-D-ribo-hexopyranos-3-ulose in the cytosol. UDP-N-acetylglucosamine 3-dehydrogenase, NAD-dependent, encoded by SEED_fig_6666666_289278_peg_3034.
- L-Glutamate + UDP-2-acetamido-2-deoxy-alpha-D-ribo-hexopyranos-3-ulose ⇌ 2-Oxoglutarate + UDP-2-N-acetylglucose-2,3-diamine in the cytosol. UDP-2-acetamido-2-deoxy-alpha-D-ribo-hexopyranos-3-ulose 3-aminotransferase, encoded by SEED_fig_6666666_289278_peg_724.
- L-Glutamate + UDP-4-keto-pyranose ⇌ 2-Oxoglutarate + Uridine 5''-diphospho-{beta}-4-deoxy-4-amino-L-arabinose in the cytosol. UDP-4''-ketopentose:UDP-4-amino-4-deoxy-L-arabinose aminotransferase (EC 2.6.1.87), encoded by SEED_fig_6666666_289278_peg_724.
- NAD+ + UDP-D-glucuronate → CO2 + NADH + UDP-4-keto-pyranose in the cytosol. UDP-glucuronate C-4'' decarboxylase (EC 1.1.1.305), no gene assigned.
- Undecaprenyl phosphate-4-amino-4-deoxy-L-arabinose [cytosol] → Undecaprenyl phosphate-4-amino-4-deoxy-L-arabinose [periplasm]. Transport (cytoplasm to periplasm), no gene assigned.